One subsystem of Generated from BioCyc Pathway/Genome Database (SystemsBioinformatics/pub-data), a genome-scale metabolic model of Pseudomonas putida KT2440: 4 reactions and 3 genes.

1. phosphopantothenate-cysteine ligase, EC 6.3.2.5
   (R)-4'-phosphopantothenate + L-cysteine + CTP -> (R)-4'-phosphopantothenoyl-L-cysteine + CMP + diphosphate + H+  (CCO-CYTOSOL)
   Genes: PP_5285
   Note: BIOCYC: P-PANTOCYSLIG-RXN

2. N-[(R)-4'-Phosphopantothenoyl]-L-cysteine carboxy-lyase, EC 4.1.1.36
   (R)-4'-phosphopantothenoyl-L-cysteine + H+ -> 4'-phosphopantetheine + CO2  (CCO-CYTOSOL)
   Genes: PP_5285
   Note: BIOCYC: P-PANTOCYSDECARB-RXN

3. ATP:pantetheine-4'-phosphate adenylyltransferase, EC 2.7.7.3
   4'-phosphopantetheine + ATP + H+ -> 3'-dephospho-CoA + diphosphate  (CCO-CYTOSOL)
   Genes: PP_5123
   Note: BIOCYC: PANTEPADENYLYLTRAN-RXN

4. ATP:dephospho-CoA 3'-phosphotransferase, EC 2.7.1.24
   3'-dephospho-CoA + ATP -> ADP + CoA + H+  (CCO-CYTOSOL)
   Genes: PP_0631
   Note: BIOCYC: DEPHOSPHOCOAKIN-RXN

Genes: PP_0631, PP_5285, PP_5123

Subsystem: coenzyme A biosynthesis I (prokaryotic)